Gut microbiome atlas model msp_1276: beta-Alanine metabolism
Organism: Succinatimonas hippei (metagenomic species pangenome msp_1276)
3 reactions.
The model file names no subsystems; reactions are grouped by the subsystem or pathway that their identifiers have in BiGG, VMH, KEGG or MetaCyc, so a group may be only a fragment of its pathway.

reaction | equation | compartment | EC | gene rule | PMID
beta-Aminopropion aldehyde:NAD+ oxidoreductase | H2O + NAD + 3-Aminopropanal => NADH + 2 H+ + beta-Alanine | cytosol | 1.2.1.3 | - | -
3-Aminopropanoate:2-oxoglutarate aminotransferase | 2-Oxoglutarate + beta-Alanine <=> L-Glutamate + 3-Oxopropanoate | cytosol | 2.6.1.19, 2.6.1.55 | - | -
(R)-Pantoate:beta-alanine ligase (AMP-forming) | ATP + beta-Alanine + Pantoate => PPi + AMP + PAN | cytosol | 6.3.2.1 | - | -